Path2Models BMID000000142374: Peptidoglycan biosynthesis
Organism: Zymomonas mobilis subsp. mobilis (strain ATCC 10988 / DSM 424 / LMG 404 / NCIMB 8938 / NRRL B-806 / ZM1)
14 reactions and 10 genes.
The model assigns no subsystems; reactions are grouped by the KEGG pathway of their KEGG reaction, so a group may be only a fragment of its pathway. Arrows are two-way because the pipeline did not curate directions.

1. UDP-N-acetylmuramoyl-L-alanyl-D-glutamyl-meso-2,6-diaminoheptanedioate:D-alanyl-D-alanine ligase(ADP-forming), EC 6.3.2.10, 6.3.2.15
   H(+) + UDP-N-acetylmuramoyl-L-alanyl-D-glutamyl-6-carboxy-L-lysyl-D-alanyl-D-alanine + ADP + phosphate ⇌ UDP-N-acetylmuramoyl-L-alanyl-D-gamma-glutamyl-meso-2,6-diaminoheptanedioate(4-) + ATP + D-alanyl-D-alanine  (intracellular)
   Genes: Zmob_0467

2. D-alanine:D-alanine ligase (ADP-forming), EC 6.3.2.4
   H(+) + D-alanyl-D-alanine + ADP + phosphate ⇌ 2 D-alanine zwitterion + ATP  (intracellular)
   Genes: Zmob_0460

3. UDP-N-acetylmuramoyl-L-alanyl-D-glutamyl-L-lysine:alanyl-D-alanine ligase (ADP-forming), EC 6.3.2.10
   H(+) + ADP + UDP-N-acetyl-alpha-D-muramoyl-L-alanyl-gamma-D-glutamyl-L-lysyl-D-alanyl-D-alanine + phosphate ⇌ ATP + D-alanyl-D-alanine + UDP-N-acetylmuramoyl-L-alanyl-D-gamma-glutamyl-L-lysine(3-)  (intracellular)
   Genes: Zmob_0467

4. UDP-N-acetylmuramoyl-L-alanyl-D-glutamate:(L)-meso-2,6-diaminoheptanedioate gamma-ligase (ADP-forming), EC 6.3.2.13
   H(+) + UDP-N-acetylmuramoyl-L-alanyl-D-gamma-glutamyl-meso-2,6-diaminoheptanedioate(4-) + ADP + phosphate ⇌ ATP + meso-2,6-diaminopimelic acid dizwitterion + UDP-N-acetylmuramoyl-L-alanyl-D-glutamate(4-)  (intracellular)
   Genes: Zmob_0468

5. UDP-N-acetylmuramoyl-L-alanine:D-glutamate ligase(ADP-forming), EC 6.3.2.9
   H(+) + ADP + phosphate + UDP-N-acetylmuramoyl-L-alanyl-D-glutamate(4-) ⇌ UDP-N-acetylmuramoyl-L-alaninate(3-) + ATP + D-glutamate  (intracellular)
   Genes: Zmob_0465

6. UDP-N-acetylmuramate:L-alanine ligase (ADP-forming), EC 6.3.2.8
   H(+) + UDP-N-acetylmuramoyl-L-alaninate(3-) + ADP + phosphate ⇌ ATP + L-alanine zwitterion + UDP-N-acetyl-alpha-D-muramate  (intracellular)
   Genes: Zmob_0462

7. UDP-N-acetylmuramate:NADP+ oxidoreductase, EC 1.1.1.158
   H(+) + NADH(2-) + UDP-N-acetyl-3-O-(1-carboxylatovinyl)-alpha-D-glucosamine ⇌ UDP-N-acetyl-alpha-D-muramate + NAD(+)  (intracellular)
   Genes: Zmob_0461

8. UDP-N-acetylmuramate:NADP+ oxidoreductase, EC 1.1.1.158
   H(+) + UDP-N-acetyl-3-O-(1-carboxylatovinyl)-alpha-D-glucosamine + NADPH ⇌ NADP(+) + UDP-N-acetyl-alpha-D-muramate  (intracellular)
   Genes: Zmob_0461

9. undecaprenyl-diphosphate phosphohydrolase, EC 3.6.1.27
   H2O + Undecaprenyl diphosphate ⇌ H(+) + ditrans,octacis-undecaprenyl phosphate + phosphate  (intracellular)
   Genes: Zmob_0210

10. UDPMurAc(oyl-L-Ala-D-gamma-Glu-L-Lys-D-Ala-D-Ala):undecaprenyl-phosphate phospho-N-acetylmuramoyl-pentapeptide-transferase, EC 2.7.8.13
   undecaprenyldiphosphonato-N-acetylmuramoyl-L-alanyl-D-gamma-glutamyl-L-lysyl-D-alanyl-D-alanine + UMP(2-) ⇌ UDP-N-acetyl-alpha-D-muramoyl-L-alanyl-gamma-D-glutamyl-L-lysyl-D-alanyl-D-alanine + ditrans,octacis-undecaprenyl phosphate  (intracellular)
   Genes: Zmob_0466

11. UDP-N-acetylmuramoyl-L-alanyl-gamma-D-glutamyl-meso-2,6-diaminopimeloyl-D-alanyl-D-alanine:undecaprenyl-phosphate phospho-N-acetylmuramoyl-pentapeptide-transferase, EC 2.7.8.13
   UDP-N-acetylmuramoyl-L-alanyl-D-glutamyl-6-carboxy-L-lysyl-D-alanyl-D-alanine + ditrans,octacis-undecaprenyl phosphate ⇌ N-acetylmuramoyl-L-alanyl-D-glutamyl-meso-2,6-diaminopimelyl-D-alanyl-D-alanine-diphosphoundecaprenol + UMP(2-)  (intracellular)
   Genes: Zmob_0466

12. UDP-N-acetyl-D-glucosamine:undecaprenyl-diphospho-N-acetylmuramoyl-L-alanyl-gamma-D-glutamyl-meso-2,6-diaminopimeloyl-D-alanyl-D-alanine 4-beta-N-acetylglucosaminlytransferase, EC 2.4.1.227
   H(+) + N-acetylmuramoyl-L-alanyl-D-glutamyl-meso-2,6-diaminopimelyl-D-alanyl-D-alanine-diphosphoundecaprenyl-N-acetylglucosamine + UDP ⇌ N-acetylmuramoyl-L-alanyl-D-glutamyl-meso-2,6-diaminopimelyl-D-alanyl-D-alanine-diphosphoundecaprenol + UDP-N-acetyl-alpha-D-glucosamine(2-)  (intracellular)
   Genes: Zmob_0463

13. Phosphoenolpyruvate:UDP-N-acetyl-D-glucosamine 1-carboxyvinyl-transferase, EC 2.5.1.7
   UDP-N-acetyl-alpha-D-glucosamine(2-) + phosphoenolpyruvate ⇌ UDP-N-acetyl-3-O-(1-carboxylatovinyl)-alpha-D-glucosamine + phosphate  (intracellular)
   Genes: Zmob_1415

14. UDP-N-acetyl-D-glucosamine:N-acetyl-alpha-D-muramyl(oyl-L-Ala-gamma-D-Glu-L-Lys-D-Ala-D-Ala)-diphosphoundecaprenol 4-beta-N-acetylglucosaminlytransferase, EC 2.4.1.227
   H(+) + undecaprenyldiphosphonato-N-acetyl-(N-acetylglucosaminyl)muramoyl-L-alanyl-gamma-D-glutamyl-L-lysyl-D-alanyl-D-alanine + UDP ⇌ undecaprenyldiphosphonato-N-acetylmuramoyl-L-alanyl-D-gamma-glutamyl-L-lysyl-D-alanyl-D-alanine + UDP-N-acetyl-alpha-D-glucosamine(2-)  (intracellular)
   Genes: Zmob_0463